Lipopolysaccharide Biosynthesis / Recycling in an organism or community that the file does not name
Subsystem of BbovisT2Bo (maureencarey/paradigm), a genome-scale metabolic model of an organism or community that the file does not name. It holds 3 reactions and 2 genes.
The model file names no subsystems; reactions are grouped by the subsystem or pathway that their identifiers have in BiGG, VMH, KEGG or MetaCyc, so a group may be only a fragment of its pathway.

reaction | equation | compartment | EC | gene rule | PMID
D-glycero-D-manno-hepose 1-phosphate adenyltransferase | ATP + D-Glycero-D-manno-heptose 1-phosphate + H+ → ADP-D-glycero-D-manno-heptose + Diphosphate | cytosol | 2.7.7.70 | BBOV_I004300-t26_1-p1 | -
Undecaprenyl phosphate-L-Ara4FN transferase | Undecaprenyl phosphate + Uridine 5''-diphospho-{beta}-4-deoxy-4-formamido-L-arabinose → Undecaprenyl phosphate-4-amino-4-formyl-L-arabinose + UDP | cytosol | - | BBOV_III011210-t26_1-p1 | -
D-glycero-D-manno-heptose 7-phosphate kinase | ATP + D-Glycero-D-manno-heptose 7-phosphate → ADP + D-Glycero-D-manno-heptose 1,7-bisphosphate + H+ | cytosol | - | BBOV_I004300-t26_1-p1 | -

Genes: BBOV_I004300-t26_1-p1, BBOV_III011210-t26_1-p1